A KEGG organism pathway
Organism: Moraxella catarrhalis BBH18 (Prokaryotes > Bacteria > other Gammaproteobacteria > Moraxella)
Derived from the reference map by orthology, which does not show that the pathway is active here.

Reaction sequence 1:
1. D-Ribulose 5-phosphate <=> D-Arabinose 5-phosphate. D-Arabinose 5-phosphate <=> D-Ribulose 5-phosphate (R01530, EC 5.3.1.13). Catalysed by arabinose-5-phosphate isomerase: MCR_0909.
2. D-Arabinose 5-phosphate => 3-Deoxy-D-manno-octulosonate 8-phosphate. 3-Deoxy-D-manno-octulosonate 8-phosphate + Orthophosphate <=> Phosphoenolpyruvate + D-Arabinose 5-phosphate + H2O (R03254, EC 2.5.1.55). Catalysed by 2-dehydro-3-deoxyphosphooctonate aldolase (KDO 8-P synthase): kdsA (MCR_1318).
3. 3-Deoxy-D-manno-octulosonate 8-phosphate => 3-Deoxy-D-manno-octulosonate. 3-Deoxy-D-manno-octulosonate 8-phosphate + H2O <=> 3-Deoxy-D-manno-octulosonate + Orthophosphate (R03350, EC 3.1.3.45). Catalysed by 3-deoxy-D-manno-octulosonate 8-phosphate phosphatase (KDO 8-P phosphatase): kdsC (MCR_0911).
4. 3-Deoxy-D-manno-octulosonate => CMP-3-deoxy-D-manno-octulosonate. CTP + 3-Deoxy-D-manno-octulosonate <=> Diphosphate + CMP-3-deoxy-D-manno-octulosonate (R03351, EC 2.7.7.38). Catalysed by 3-deoxy-manno-octulosonate cytidylyltransferase (CMP-KDO synthetase): kdsB (MCR_0819).

Further reactions:
  UDP-glucose => UDP-glucuronate. UDP-glucose + H2O + 2 NAD+ <=> UDP-glucuronate + 2 NADH + 2 H+ (R00286, EC 1.1.1.22). Catalysed by UDPglucose 6-dehydrogenase: ugd (MCR_1807).
  D-Glucose 1-phosphate <=> UDP-glucose. UTP + D-Glucose 1-phosphate <=> Diphosphate + UDP-glucose (R00289, EC 2.7.7.9). Catalysed by UTP--glucose-1-phosphate uridylyltransferase: galU (MCR_1809).
  N-Acetyl-alpha-D-glucosamine 1-phosphate => UDP-N-acetyl-alpha-D-glucosamine. UTP + N-Acetyl-alpha-D-glucosamine 1-phosphate <=> Diphosphate + UDP-N-acetyl-alpha-D-glucosamine (R00416, EC 2.7.7.23). Catalysed by bifunctional UDP-N-acetylglucosamine pyrophosphorylase / glucosamine-1-phosphate N-acetyltransferase: glmU (MCR_1696).

The pathway described above: O-Antigen nucleotide sugar biosynthesis - Moraxella catarrhalis BBH18
KEGG pathway mct00541
Class: Metabolism > Glycan biosynthesis and metabolism

Modules complete in this genome:
  CMP-KDO biosynthesis, ribulose-5P => CMP-KDO (M00063)
